Escherichia coli str. K-12 substr. MG1655 (brsynth/rpExtractSink): metacyc:acetyl-CoA fermentation to butanoate II
Organism: Escherichia coli K-12
3 reactions and 5 genes.
The model file names no subsystems; reactions are grouped by the subsystem or pathway that their identifiers have in BiGG, VMH, KEGG or MetaCyc, so a group may be only a fragment of its pathway.

1. R43732CB3_1, EC 2.3.1.9
   CoA + acetoacetyl-CoA ⇌ 2 acetyl-CoA  (cytoplasm)
   Genes: ATOB_ECOLI
   Rhea 21036, 21037; KEGG R00238; MetaNetX MNXR95194

2. R7329CB84, EC 2.8.3.1, 2.8.3.8
   acetyl-CoA + butanoate → butanoyl-CoA + acetate  (cytoplasm)
   Genes: ATOA_ECOLI and ATOD_ECOLI
   Rhea 30071, 30072; KEGG R01179; MetaNetX MNXR106854

3. R43732CB3_2, EC 2.3.1.9
   CoA + acetoacetyl-CoA → 2 acetyl-CoA  (cytoplasm)
   Genes: FADA_ECOLI or FADI_ECOLI
   Rhea 21036, 21037; KEGG R00238; MetaNetX MNXR95194

Genes: ATOB_ECOLI, FADA_ECOLI, FADI_ECOLI, ATOA_ECOLI, ATOD_ECOLI